One subsystem of YL31 (AGStecher/OMM12-Resource), a genome-scale metabolic model of Flavonifractor plautii: 10 reactions and 6 genes.

reaction | equation | compartment | EC | gene rule | PMID
(2R,3S)-3-methylmalate:NAD+ oxidoreductase | NAD + D-erythro-3-Methylmalate -> CO2 + NADH + 2-Oxobutyrate | cytosol | 1.1.1.85 | QQR05960_1 or QQR07499_1 | -
L-Leucine:2-oxoglutarate aminotransferase | 2-Oxoglutarate + L-Leucine <-> L-Glutamate + 4MOP | cytosol | 2.6.1.42 | QQR07484_1 | -
L-Valine:2-oxoglutarate aminotransferase | 2-Oxoglutarate + L-Valine <-> L-Glutamate + 3-Methyl-2-oxobutanoate | cytosol | 2.6.1.42 | QQR07484_1 | -
L-Isoleucine:2-oxoglutarate aminotransferase | 2-Oxoglutarate + L-Isoleucine <-> L-Glutamate + 3MOP | cytosol | 2.6.1.42 | QQR07484_1 | -
acetyl-CoA:3-methyl-2-oxobutanoate C-acetyltransferase (thioester-hydrolysing, carboxymethyl-forming) | H2O + Acetyl-CoA + 3-Methyl-2-oxobutanoate -> H+ + CoA + 2-Isopropylmalate | cytosol | 2.3.3.13, 4.1.3.12 | QQR06174_1 | -
2-Isopropylmalate hydro-lyase | 2-Isopropylmalate <-> H2O + 2-Isopropylmaleate | cytosol | 4.2.1.33 | QQR05961_1 and QQR05962_1 | -
3-Isopropylmalate hydro-lyase | 3-Isopropylmalate <-> H2O + 2-Isopropylmaleate | cytosol | 4.2.1.33 | QQR05961_1 and QQR05962_1 | -
3-isopropylmalate dehydratase | 2-Isopropylmalate <-> 3-Isopropylmalate | cytosol | 4.2.1.33 | QQR05961_1 and QQR05962_1 | -
3-Isopropylmalate:NAD+ oxidoreductase | NAD + 3-Isopropylmalate <-> H+ + NADH + 2-isopropyl-3-oxosuccinate | cytosol | 1.1.1.85 | QQR05960_1 or QQR07499_1 | -
3-isopropylmalate dehydrogenase | NAD + 3-Isopropylmalate -> CO2 + NADH + 4MOP | cytosol | 1.1.1.85 | QQR05960_1 or QQR07499_1 | -

Genes: QQR05960_1, QQR07499_1, QQR07484_1, QQR06174_1, QQR05961_1, QQR05962_1

Subsystem: L-leucine biosynthesis